One subsystem of KBase model GCF_000018865.1, a genome-scale metabolic model of Chloroflexus aurantiacus J-10-fl: 21 reactions and 19 genes.
The model file names no subsystems; reactions are grouped by the subsystem or pathway that their identifiers have in BiGG, VMH, KEGG or MetaCyc, so a group may be only a fragment of its pathway.

reaction | equation | compartment | EC | gene rule | PMID
(2S,3S)-3-hydroxy-2-methylbutanoyl-CoA:NAD+ oxidoreductase | NAD + 2-methyl-3-hydroxy-butyryl-CoA ⇌ NADH + H+ + 2-Methylacetoacetyl-CoA | cytosol | 1.1.1.178, 1.1.1.35 | Caur_2802 and Caur_3221 | -
acetyl-CoA:propanoyl-CoA 2-C-acetyltransferase | Acetyl-CoA + Propionyl-CoA ⇌ CoA + 2-Methylacetoacetyl-CoA | cytosol | 2.3.1.16, 2.3.1.9 | Caur_3220 and Caur_1540 and Caur_1461 | -
2-methylpropanoyl-CoA:enzyme N6-(dihydrolipoyl)lysine S-(2-methylpropanoyl)transferase | Dihydrolipoamide + Isobutyryl-CoA ⇌ CoA + S-(2-Methylpropionyl)-dihydrolipoamide | cytosol | 2.3.1.168 | Caur_0262 and Caur_1691 | -
rxn07431 | Lipoamide + 2-Methyl-1-hydroxypropyl-TPP ⇌ TPP + S-(2-Methylpropionyl)-dihydrolipoamide | cytosol | 1.2.4.4 | Caur_1693 and Caur_1692 | -
rxn07434 | TPP + H+ + 3MOP → CO2 + 2-Methyl-1-hydroxybutyl-TPP | cytosol | 1.2.4.4 | Caur_1693 and Caur_1692 | -
rxn07435 | Lipoamide + 2-Methyl-1-hydroxybutyl-TPP ⇌ TPP + S-(2-Methylbutanoyl)-dihydrolipoamide-E | cytosol | 1.2.4.4 | Caur_1693 and Caur_1692 | -
rxn07433 | Lipoamide + 3-Methyl-1-hydroxybutyl-TPP ⇌ TPP + S-(3-Methylbutanoyl)-dihydrolipoamide-E | cytosol | 1.2.4.4 | Caur_1693 and Caur_1692 | -
rxn07430 | TPP + H+ + 3-Methyl-2-oxobutanoate → CO2 + 2-Methyl-1-hydroxypropyl-TPP | cytosol | 1.2.4.4 | Caur_1693 and Caur_1692 | -
rxn07432 | TPP + H+ + 4MOP → CO2 + 3-Methyl-1-hydroxybutyl-TPP | cytosol | 1.2.4.4 | Caur_1693 and Caur_1692 | -
3-methylbutanoyl-CoA:enzyme N6-(dihydrolipoyl)lysine S-(3-methylbutanoyl)transferase | Dihydrolipoamide + Isovaleryl-CoA ⇌ CoA + S-(3-Methylbutanoyl)-dihydrolipoamide-E | cytosol | 2.3.1.168 | Caur_0262 and Caur_1691 | -
(S)-2-methylbutanoyl-CoA:enzyme N6-(dihydrolipoyl)lysine S-(2-methylbutanoyl)transferase | Dihydrolipoamide + 2-Methylbutyryl-CoA ⇌ CoA + S-(2-Methylbutanoyl)-dihydrolipoamide-E | cytosol | 2.3.1.168 | Caur_0262 and Caur_1691 | -
(S)-3-Hydroxy-3-methylglutaryl-CoA hydro-lyase (trans-3-methylglutaconyl-CoA-forming) | HMG-CoA ⇌ H2O + 3-Methylglutaconyl-CoA | cytosol | 4.2.1.18 | Caur_1565 | -
3-Methylcrotonoyl-CoA:carbon-dioxide ligase (ADP-forming) | ATP + H2CO3 + Dimethylacryloyl-CoA ⇌ ADP + Phosphate + H+ + 3-Methylglutaconyl-CoA | cytosol | 6.4.1.4 | Caur_2832 or Caur_2034 | -
L-Isoleucine:2-oxoglutarate aminotransferase | 2-Oxoglutarate + L-Isoleucine ⇌ L-Glutamate + 3MOP | cytosol | 2.6.1.42 | Caur_1435 and Caur_0488 | -
L-Valine:2-oxoglutarate aminotransferase | 2-Oxoglutarate + L-Valine ⇌ L-Glutamate + 3-Methyl-2-oxobutanoate | cytosol | 2.6.1.42, 2.6.1.6 | Caur_1435 and Caur_0488 | -
L-Leucine:2-oxoglutarate aminotransferase | 2-Oxoglutarate + L-Leucine ⇌ L-Glutamate + 4MOP | cytosol | 2.6.1.42, 2.6.1.6, 2.6.1.67 | Caur_1435 and Caur_0488 | -
(S)-3-Hydroxyisobutyryl-CoA hydro-lyase | H2O + Methacrylyl-CoA ⇌ (S)-3-Hydroxyisobutyryl-CoA | cytosol | 4.2.1.17 | Caur_3632 and Caur_1346 | -
(2S,3S)-3-Hydroxy-2-methylbutanoyl-CoA hydro-liase | 2-methyl-3-hydroxy-butyryl-CoA ⇌ H2O + Tiglyl-CoA | cytosol | 4.2.1.17 | (Caur_3632 and Caur_1346) or Caur_3221 | -
Methylmalonyl-CoA epimerase | L-methylmalonyl-CoA ⇌ D-methylmalonyl-CoA | cytosol | 5.1.99.1 | Caur_3037 | -
L-Alanine:3-oxopropanoate aminotransferase | L-Alanine + 3-Oxo-2-methylpropanoate ⇌ Pyruvate + L-3-Amino-isobutyrate | cytosol | 2.6.1.18 | Caur_2616 | -
(R)-Methylmalonyl-CoA CoA-carbonylmutase | L-methylmalonyl-CoA ⇌ Succinyl-CoA | cytosol | 5.4.99.2 | Caur_1844 | -

Subsystem: Valine, leucine and isoleucine degradation